Cardiolipin Biosynthesis CL(a-13:0/i-14:0/i-14:0/18:2(9Z,11Z)) (SMP0046042, PW046948)

Organism: Homo sapiens
Category: Metabolite Pathway / Disease

Description:
Cardiolipin (CL) is an important component of the inner mitochondrial membrane where it constitutes about 20% of the total lipid composition. It is essential for the optimal function of numerous enzymes that are involved in mitochondrial energy metabolism. (Wikipedia) Cardiolipin biosynthesis occurs mainly in the mitochondria, but there also exists an alternative synthesis route for CDP-diacylglycerol that takes place in the endoplasmic reticulum. This second route may supplement this pathway. All membrane-localized enzymes are coloured dark green in the image. First, dihydroxyacetone phosphate (or glycerone phosphate) from glycolysis is used by the cytosolic enzyme glycerol-3-phosphate dehydrogenase [NAD(+)] to synthesize sn-glycerol 3-phosphate. Second, the mitochondrial outer membrane enzyme glycerol-3-phosphate acyltransferase esterifies an acyl-group to the sn-1 position of sn-glycerol 3-phosphate to form 1-acyl-sn-glycerol 3-phosphate (lysophosphatidic acid or LPA). Third, the enzyme 1-acyl-sn-glycerol-3-phosphate acyltransferase converts LPA into phosphatidic acid (PA or 1,2-diacyl-sn-glycerol 3-phosphate) by esterifying an acyl-group to the sn-2 position of the glycerol backbone. PA is then transferred to the inner mitochondrial membrane to continue cardiolipin synthesis. Fourth, magnesium-dependent phosphatidate cytidylyltransferase catalyzes the conversion of PA into CDP-diacylglycerol. Fifth, CDP-diacylglycerol--glycerol-3-phosphate 3-phosphatidyltransferase synthesizes phosphatidylglycerophosphate (PGP). Sixth, phosphatidylglycerophosphatase and protein-tyrosine phosphatase dephosphorylates PGP to form phosphatidylglycerol (PG). Last, cardiolipin synthase catalyzes the synthesis of cardiolipin by transferring a phosphatidyl group from a second CDP-diacylglycerol to PG. It requires a divalent metal cation cofactor. Newly synthesized cardiolipins undergo remodeling, a process carried out by the enzyme tafazzin. A mutated tafazzin gene disrupts this post-synthetic remodeling and causes Barth syndrome (BTHS), an X-linked human disease (PMID: 16973164). BTHS patients seem to lack acyl specificity and consequently, many potential cardiolipin species can exist (PMID: 16226238).

Reactions:
1. NADH + Dihydroxyacetone phosphate + Hydrogen Ion => NAD + Glycerol 3-phosphate; enzyme: Glycerol-3-phosphate dehydrogenase [NAD(+)], cytoplasmic (GPD1)
2. Anteisotridecanoyl-CoA + Glycerol 3-phosphate => Coenzyme A + LPA(a-13:0/0:0); enzyme: Glycerol-3-phosphate acyltransferase 1, mitochondrial (GPAM)
3. LPA(a-13:0/0:0) + Isotetradecanoyl-CoA => Coenzyme A + PA(a-13:0/i-14:0); enzyme: 1-acyl-sn-glycerol-3-phosphate acyltransferase epsilon (AGPAT5)
4. Cytidine triphosphate + PA(a-13:0/i-14:0) => CDP-DG(a-13:0/i-14:0) + Pyrophosphate; enzyme: Phosphatidate cytidylyltransferase 2 (CDS2); EC 2.7.7.41
5. CDP-DG(a-13:0/i-14:0) + Glycerol 3-phosphate => Cytidine monophosphate + PGP(a-13:0/i-14:0); enzyme: CDP-diacylglycerol--glycerol-3-phosphate 3-phosphatidyltransferase, mitochondrial (PGS1); EC 2.7.8.5
6. Water + PGP(a-13:0/i-14:0) => PG(a-13:0/i-14:0) + Phosphate; enzyme: Phosphatidylglycerophosphatase and protein-tyrosine phosphatase 1 (PTPMT1)
7. CDP-DG(i-14:0/18:2(9Z,11Z)) + PG(a-13:0/i-14:0) => Cytidine monophosphate + CL(a-13:0/i-14:0/i-14:0/18:2(9Z,11Z)); enzyme: Cardiolipin synthase (CRLS1)

Linked pathways:
Glycolysis via Dihydroxyacetone phosphate

Proteins:
Phosphatidate cytidylyltransferase 2 (CDS2, O95674); Cardiolipin synthase (CRLS1, Q9UJA2); CDP-diacylglycerol--glycerol-3-phosphate 3-phosphatidyltransferase, mitochondrial (PGS1, Q32NB8); Glycerol-3-phosphate acyltransferase 1, mitochondrial (GPAM, Q9HCL2); Glycerol-3-phosphate dehydrogenase [NAD(+)], cytoplasmic (GPD1, P21695); Phosphatidylglycerophosphatase and protein-tyrosine phosphatase 1 (PTPMT1, Q8WUK0); 1-acyl-sn-glycerol-3-phosphate acyltransferase epsilon (AGPAT5, Q9NUQ2)

Metabolites:
Anteisotridecanoyl-CoA; CDP-DG(a-13:0/i-14:0); CDP-DG(i-14:0/18:2(9Z,11Z)); CL(a-13:0/i-14:0/i-14:0/18:2(9Z,11Z)); Coenzyme A; Cytidine monophosphate; Cytidine triphosphate; Dihydroxyacetone phosphate; Glycerol 3-phosphate; Hydrogen Ion; Isotetradecanoyl-CoA; LPA(a-13:0/0:0); NAD; NADH; PA(a-13:0/i-14:0); PG(a-13:0/i-14:0); PGP(a-13:0/i-14:0); Phosphate; Pyrophosphate; Water

References:
PMID 16678169, PMID 21173190, PMID 22409430, PMID 18238778, PMID 16460752, PMID 24549054, PMID 7772607, PMID 14702039, PMID 17974005